One subsystem of 1407462.3 (emmamglass/PATHGENN), a genome-scale metabolic model of Helicobacter pylori BM012A: 6 reactions and 9 genes.
The model file names no subsystems; reactions are grouped by the subsystem or pathway that their identifiers have in BiGG, VMH, KEGG or MetaCyc, so a group may be only a fragment of its pathway.
Gene identifiers with a prefix, such as hcm:HCD_02085, appear to be sequence matches in KEGG and can belong to other species.

reaction | equation | compartment | EC | gene rule | PMID
Undecaprenyl-diphosphate phosphohydrolase | Bactoprenyl diphosphate + H2O => Undecaprenylphosphate + Phosphate + 2 H+ | cytosol | 3.6.1.27 | hcm:HCD_02085 or cari:FNU76_10650 or heb:U063_1156 | -
Udpmurac(Oyl-L-Ala-D-Gamma-Glu-L-Lys-D-Ala-D-Ala):Undecaprenyl-Phosphate Phospho-N-Acetylmuramoyl-Pentapeptide-Transferase | UDPMurAc(oyl-L-Ala-D-gamma-Glu-L-Lys-D-Ala-D-Ala) + Undecaprenylphosphate <=> MurAc(oyl-L-Ala-D-gamma-Glu-L-Lys-D-Ala-D-Ala)-diphospho- undecaprenol + UMP | cytosol | 2.7.8.13 | heb:U063_0801 | -
Udp-N-Acetylmuramoyl-L-Alanyl-Gamma-D-Glutamyl-Meso-2,6-Diaminopimeloyl-D-Alanyl-D-Alanine:Undecaprenyl-Phosphate Phospho-N-Acetylmuramoyl-Pentapeptide-Transferase | Undecaprenylphosphate + UDP-N-acetylmuramoyl-L-alanyl-D-glutamyl-6-carboxy-L-lysyl-D-alanyl- D-alanine <=> UMP + Undecaprenyl-diphospho-N-acetylmuramoyl-L-alanyl-D-glutamyl-meso-2-6-diaminopimeloyl-D-alanyl-D-alanine | cytosol | 2.7.8.13 | heb:U063_0801 | -
Udp-N-Acetyl-D-Glucosamine:Undecaprenyl-Diphospho-N-Acetylmuramoyl-L-Alanyl-Gamma-D-Glutamyl-Meso-2,6-Diaminopimeloyl-D-Alanyl-D-Alanine 4-Beta-N-Acetylglucosaminlytransferase | Undecaprenyl-diphospho-N-acetylmuramoyl-L-alanyl-D-glutamyl-meso-2-6-diaminopimeloyl-D-alanyl-D-alanine + UDP-N-acetylglucosamine <=> Undecaprenyl-diphospho-N-acetylmuramoyl--N-acetylglucosamine-L-ala-D-glu-meso-2-6-diaminopimeloyl-D-ala-D-ala + UDP | cytosol | 2.4.1.227 | lxy:O159_16300 or heb:U063_0196 | -
Udp-N-Acetyl-D-Glucosamine:N-Acetyl-Alpha-D-Muramyl(Oyl-L-Ala-Gamma-D-Glu-L-Lys-D-Ala-D-Ala)-Diphosphoundecaprenol 4-Beta-N-Acetylglucosaminlytransferase | MurAc(oyl-L-Ala-D-gamma-Glu-L-Lys-D-Ala-D-Ala)-diphospho- undecaprenol + UDP-N-acetylglucosamine <=> Undecaprenyl-diphospho-N-acetylmuramoyl-(N-acetylglucosamine)-L-alanyl-gamma-D-glutamyl-L-lysyl-D-alanyl-D-alanine + UDP | cytosol | 2.4.1.227 | lxy:O159_16300 or heb:U063_0196 | -
Udp-N-Acetylmuramoyl-L-Alanyl-D-Glutamyl-L-Lysine:Alanyl-D-Alanine Ligase (Adp-Forming) | UDP-N-acetylmuramoyl-L-alanyl-D-glutamyl-L-lysine + ATP + Ala-Ala <=> UDP-N-acetylmuramoyl-L-alanyl-D-glutamyl-L-lysyl-D-alanyl-D-alanine + ADP + Phosphate + H+ | cytosol | 6.3.2.10 | slac:SKTS_14590 or heb:U063_1044 or hmo:HM1_1592 | -

Genes: lxy:O159_16300, heb:U063_0196, hcm:HCD_02085, cari:FNU76_10650, heb:U063_1156, slac:SKTS_14590, heb:U063_1044, hmo:HM1_1592, heb:U063_0801

Subsystem: Peptidoglycan biosynthesis